Glycerophospholipid metabolism in Novosphingobium barchaimii NS277
Subsystem of EMBL GEMs Novosphingobium barchaimii NS277, a genome-scale metabolic model of Novosphingobium barchaimii NS277. It holds 130 reactions and 19 genes.
The model file names no subsystems; reactions are grouped by the subsystem or pathway that their identifiers have in BiGG, VMH, KEGG or MetaCyc, so a group may be only a fragment of its pathway.

1. Acyl-(acyl carrier protein):phosphate acyltransferase (C12:0) (ACPPAT120)
   Dodecanoyl-ACP (n-C12:0ACP) + H+ + Phosphate -> Acyl carrier protein + Dodecanoly-phosphate (n-C12:0)  (cytosol)
   Genes: WP_058736955.1 or (WP_039282540.1 and WP_058736955.1)

2. Acyl-phosphate:glycerol-3-phosphate acyltransferase (C12:0) (APG3PAT120)
   Dodecanoly-phosphate (n-C12:0) + Glycerol 3-phosphate -> 1-dodecanoyl-sn-glycerol 3-phosphate + H+ + Phosphate  (cytosol)
   Genes: WP_058736939.1

3. 1-tetradecanoyl-sn-glycerol 3-phosphate O-acyltransferase (n-C12:0) (AGPAT120), EC 2.3.1.51
   1-dodecanoyl-sn-glycerol 3-phosphate + Dodecanoyl-ACP (n-C12:0ACP) -> Acyl carrier protein + 1,2-didodecanoyl-sn-glycerol 3-phosphate  (cytosol)
   Genes: WP_058735770.1

4. CDP-diacylglycerol synthetase (n-C12:0) (DASYN120), EC 2.7.7.41
   CTP + H+ + 1,2-didodecanoyl-sn-glycerol 3-phosphate -> CDP-1,2-didodecanoylglycerol + Diphosphate  (cytosol)
   Genes: WP_058735999.1

5. Phosphatidylglycerol synthase (n-C12:0) (PGSA120), EC 2.7.8.5
   CDP-1,2-didodecanoylglycerol + Glycerol 3-phosphate -> CMP + H+ + Phosphatidylglycerophosphate (didodecanoyl, n-C12:0)  (cytosol)
   Genes: WP_058738114.1

6. Phosphatidylserine syntase (n-C12:0) (PSSA120), EC 2.7.8.8
   CDP-1,2-didodecanoylglycerol + L-Serine -> CMP + H+ + Phosphatidylserine (didodecanoyl, n-C12:0)  (cytosol)

7. Phosphatidylserine decarboxylase (n-C12:0) (PSD120), EC 4.1.1.65
   H+ + Phosphatidylserine (didodecanoyl, n-C12:0) -> CO2 + Phosphatidylethanolamine (didodecanoyl, n-C12:0)  (cytosol)
   Genes: WP_058737578.1 or WP_058737894.1

8. Acyl-(acyl carrier protein):phosphate acyltransferase (C14:0) (ACPPAT140)
   H+ + Myristoyl-ACP (n-C14:0ACP) + Phosphate -> Acyl carrier protein + Tetradecanoyl-phosphate (n-C14:0)  (cytosol)
   Genes: WP_058736955.1 or (WP_039282540.1 and WP_058736955.1)

9. Acyl-phosphate:glycerol-3-phosphate acyltransferase (C14:0) (APG3PAT140)
   Glycerol 3-phosphate + Tetradecanoyl-phosphate (n-C14:0) -> 1-tetradecanoyl-sn-glycerol 3-phosphate + H+ + Phosphate  (cytosol)
   Genes: WP_058736939.1

10. 1-tetradecanoyl-sn-glycerol 3-phosphate O-acyltransferase (n-C14:0) (AGPAT140), EC 2.3.1.51
   1-tetradecanoyl-sn-glycerol 3-phosphate + Myristoyl-ACP (n-C14:0ACP) -> Acyl carrier protein + 1,2-ditetradecanoyl-sn-glycerol 3-phosphate  (cytosol)
   Genes: WP_058735770.1

11. CDP-diacylglycerol synthetase (n-C14:0) (DASYN140), EC 2.7.7.41
   CTP + H+ + 1,2-ditetradecanoyl-sn-glycerol 3-phosphate -> CDP-1,2-ditetradecanoylglycerol + Diphosphate  (cytosol)
   Genes: WP_058735999.1

12. Phosphatidylglycerol synthase (n-C14:0) (PGSA140)
   CDP-1,2-ditetradecanoylglycerol + Glycerol 3-phosphate -> CMP + H+ + Phosphatidylglycerophosphate (ditetradecanoyl, n-C14:0)  (cytosol)
   Genes: WP_058738114.1

13. Phosphatidylserine syntase (n-C14:0) (PSSA140)
   CDP-1,2-ditetradecanoylglycerol + L-Serine -> CMP + H+ + Phosphatidylserine (ditetradecanoyl, n-C14:0)  (cytosol)

14. Phosphatidylserine decarboxylase (n-C14:0) (PSD140)
   H+ + Phosphatidylserine (ditetradecanoyl, n-C14:0) -> CO2 + Phosphatidylethanolamine (ditetradecanoyl, n-C14:0)  (cytosol)
   Genes: WP_058737578.1 or WP_058737894.1

15. Acyl-(acyl carrier protein):phosphate acyltransferase (C14:1) (ACPPAT141)
   H+ + Phosphate + Cis-tetradec-7-enoyl-[acyl-carrier protein] (n-C14:1) -> Acyl carrier protein + Tetradecanoyl-phosphate (n-C14:1)  (cytosol)
   Genes: WP_058736955.1 or (WP_039282540.1 and WP_058736955.1)

16. Acyl-phosphate:glycerol-3-phosphate acyltransferase (C14:1) (APG3PAT141)
   Glycerol 3-phosphate + Tetradecanoyl-phosphate (n-C14:1) -> 1-tetradec-7-enoyl-sn-glycerol 3-phosphate + H+ + Phosphate  (cytosol)
   Genes: WP_058736939.1

17. 1-tetradec-7-enoyl-sn-glycerol 3-phosphate O-acyltransferase (n-C14:1) (AGPAT141), EC 2.3.1.51
   1-tetradec-7-enoyl-sn-glycerol 3-phosphate + Cis-tetradec-7-enoyl-[acyl-carrier protein] (n-C14:1) -> Acyl carrier protein + 1,2-ditetradec-7-enoyl-sn-glycerol 3-phosphate  (cytosol)
   Genes: WP_058735770.1

18. CDP-diacylglycerol synthetase (n-C14:1) (DASYN141), EC 2.7.7.41
   CTP + H+ + 1,2-ditetradec-7-enoyl-sn-glycerol 3-phosphate -> CDP-1,2-ditetradec-7-enoylglycerol + Diphosphate  (cytosol)
   Genes: WP_058735999.1

19. Phosphatidylglycerol synthase (n-C14:1) (PGSA141)
   CDP-1,2-ditetradec-7-enoylglycerol + Glycerol 3-phosphate -> CMP + H+ + Phosphatidylglycerophosphate (ditetradec-7-enoyl, n-C14:1)  (cytosol)
   Genes: WP_058738114.1

20. Phosphatidylserine syntase (n-C14:1) (PSSA141)
   CDP-1,2-ditetradec-7-enoylglycerol + L-Serine -> CMP + H+ + Phosphatidylserine (ditetradec-7-enoyl, n-C14:1)  (cytosol)

21. Phosphatidylserine decarboxylase (n-C14:1) (PSD141)
   H+ + Phosphatidylserine (ditetradec-7-enoyl, n-C14:1) -> CO2 + Phosphatidylethanolamine (ditetradec-7-enoyl, n-C14:1)  (cytosol)
   Genes: WP_058737578.1 or WP_058737894.1

22. Acyl-(acyl carrier protein):phosphate acyltransferase (C16:0) (ACPPAT160)
   H+ + Palmitoyl-ACP (n-C16:0ACP) + Phosphate -> Acyl carrier protein + Hexadecanoyl-phosphate (n-C16:0)  (cytosol)
   Genes: WP_058736955.1 or (WP_039282540.1 and WP_058736955.1)

23. Acyl-phosphate:glycerol-3-phosphate acyltransferase (C16:0) (APG3PAT160)
   Glycerol 3-phosphate + Hexadecanoyl-phosphate (n-C16:0) -> 1-hexadecanoyl-sn-glycerol 3-phosphate + H+ + Phosphate  (cytosol)
   Genes: WP_058736939.1

24. 1-hexadecanoyl-sn-glycerol 3-phosphate O-acyltransferase (n-C16:0) (AGPAT160), EC 2.3.1.51
   1-hexadecanoyl-sn-glycerol 3-phosphate + Palmitoyl-ACP (n-C16:0ACP) -> Acyl carrier protein + 1,2-dihexadecanoyl-sn-glycerol 3-phosphate  (cytosol)
   Genes: WP_058735770.1

25. CDP-diacylglycerol synthetase (n-C16:0) (DASYN160), EC 2.7.7.41
   CTP + H+ + 1,2-dihexadecanoyl-sn-glycerol 3-phosphate -> CDP-1,2-dihexadecanoylglycerol + Diphosphate  (cytosol)
   Genes: WP_058735999.1

26. Phosphatidylglycerol synthase (n-C16:0) (PGSA160), EC 2.7.8.5
   CDP-1,2-dihexadecanoylglycerol + Glycerol 3-phosphate -> CMP + H+ + Phosphatidylglycerophosphate (dihexadecanoyl, n-C16:0)  (cytosol)
   Genes: WP_058738114.1

27. Phosphatidylserine syntase (n-C16:0) (PSSA160), EC 2.7.8.8
   CDP-1,2-dihexadecanoylglycerol + L-Serine -> CMP + H+ + Phosphatidylserine (dihexadecanoyl, n-C16:0)  (cytosol)
   Genes: WP_058737577.1

28. Phosphatidylserine decarboxylase (n-C16:0) (PSD160), EC 4.1.1.65
   H+ + Phosphatidylserine (dihexadecanoyl, n-C16:0) -> CO2 + Phosphatidylethanolamine (dihexadecanoyl, n-C16:0)  (cytosol)
   Genes: WP_058737578.1 or WP_058737894.1

29. Acyl-(acyl carrier protein):phosphate acyltransferase (C16:1) (ACPPAT161)
   H+ + Cis-hexadec-9-enoyl-[acyl-carrier protein] (n-C16:1) + Phosphate -> Acyl carrier protein + Hexadecanoyl-phosphate (n-C16:1)  (cytosol)
   Genes: WP_058736955.1 or (WP_039282540.1 and WP_058736955.1)

30. Acyl-phosphate:glycerol-3-phosphate acyltransferase (C16:1) (APG3PAT161)
   Glycerol 3-phosphate + Hexadecanoyl-phosphate (n-C16:1) -> 1-hexadec-9-enoyl-sn-glycerol 3-phosphate + H+ + Phosphate  (cytosol)
   Genes: WP_058736939.1

31. 1-hexadec-7-enoyl-sn-glycerol 3-phosphate O-acyltransferase (n-C16:1) (AGPAT161), EC 2.3.1.51
   1-hexadec-9-enoyl-sn-glycerol 3-phosphate + Cis-hexadec-9-enoyl-[acyl-carrier protein] (n-C16:1) -> Acyl carrier protein + 1,2-dihexadec-9-enoyl-sn-glycerol 3-phosphate  (cytosol)
   Genes: WP_058735770.1

32. CDP-diacylglycerol synthetase (n-C16:1) (DASYN161), EC 2.7.7.41
   CTP + H+ + 1,2-dihexadec-9-enoyl-sn-glycerol 3-phosphate -> CDP-1,2-dihexadec-9-enoylglycerol + Diphosphate  (cytosol)
   Genes: WP_058735999.1

33. Phosphatidylglycerol synthase (n-C16:1) (PGSA161), EC 2.7.8.5
   CDP-1,2-dihexadec-9-enoylglycerol + Glycerol 3-phosphate -> CMP + H+ + Phosphatidylglycerophosphate (dihexadec-9-enoyl, n-C16:1)  (cytosol)
   Genes: WP_058738114.1

34. Phosphatidylserine syntase (n-C16:1) (PSSA161), EC 2.7.8.8
   CDP-1,2-dihexadec-9-enoylglycerol + L-Serine -> CMP + H+ + Phosphatidylserine (dihexadec-9-enoyl, n-C16:1)  (cytosol)

35. Phosphatidylserine decarboxylase (n-C16:1) (PSD161), EC 4.1.1.65
   H+ + Phosphatidylserine (dihexadec-9-enoyl, n-C16:1) -> CO2 + Phosphatidylethanolamine (dihexadec-9enoyl, n-C16:1)  (cytosol)
   Genes: WP_058737578.1 or WP_058737894.1

36. Acyl-(acyl carrier protein):phosphate acyltransferase (C18:0) (ACPPAT180)
   H+ + Octadecanoyl-ACP (n-C18:0ACP) + Phosphate -> Acyl carrier protein + Octadecanoyl-phosphate (n-C18:0)  (cytosol)
   Genes: WP_058736955.1 or (WP_039282540.1 and WP_058736955.1)

37. Acyl-phosphate:glycerol-3-phosphate acyltransferase (C18:0) (APG3PAT180)
   Glycerol 3-phosphate + Octadecanoyl-phosphate (n-C18:0) -> 1-octadecanoyl-sn-glycerol 3-phosphate + H+ + Phosphate  (cytosol)
   Genes: WP_058736939.1

38. 1-octadecanoyl-sn-glycerol 3-phosphate O-acyltransferase (n-C18:0) (AGPAT180), EC 2.3.1.51
   1-octadecanoyl-sn-glycerol 3-phosphate + Octadecanoyl-ACP (n-C18:0ACP) -> Acyl carrier protein + 1,2-dioctadecanoyl-sn-glycerol 3-phosphate  (cytosol)
   Genes: WP_058735770.1

39. CDP-diacylglycerol synthetase (n-C18:0) (DASYN180), EC 2.7.7.41
   CTP + H+ + 1,2-dioctadecanoyl-sn-glycerol 3-phosphate -> CDP-1,2-dioctadecanoylglycerol + Diphosphate  (cytosol)
   Genes: WP_058735999.1

40. Phosphatidylglycerol synthase (n-C18:0) (PGSA180), EC 2.7.8.5
   CDP-1,2-dioctadecanoylglycerol + Glycerol 3-phosphate -> CMP + H+ + Phosphatidylglycerophosphate (dioctadecanoyl, n-C18:0)  (cytosol)
   Genes: WP_058738114.1

41. Phosphatidylserine syntase (n-C18:0) (PSSA180), EC 2.7.8.8
   CDP-1,2-dioctadecanoylglycerol + L-Serine -> CMP + H+ + Phosphatidylserine (dioctadecanoyl, n-C18:0)  (cytosol)
   Genes: WP_058737577.1

42. Phosphatidylserine decarboxylase (n-C18:0) (PSD180), EC 4.1.1.65
   H+ + Phosphatidylserine (dioctadecanoyl, n-C18:0) -> CO2 + Phosphatidylethanolamine (dioctadecanoyl, n-C18:0)  (cytosol)
   Genes: WP_058737578.1 or WP_058737894.1

43. Acyl-(acyl carrier protein):phosphate acyltransferase (C18:1) (ACPPAT181)
   H+ + Cis-octadec-11-enoyl-[acyl-carrier protein] (n-C18:1) + Phosphate -> Acyl carrier protein + Octadecanoyl-phosphate (n-C18:1)  (cytosol)
   Genes: WP_058736955.1 or (WP_039282540.1 and WP_058736955.1)

44. Acyl-phosphate:glycerol-3-phosphate acyltransferase (C18:1) (APG3PAT181)
   Glycerol 3-phosphate + Octadecanoyl-phosphate (n-C18:1) -> 1-octadec-11-enoyl-sn-glycerol 3-phosphate + H+ + Phosphate  (cytosol)
   Genes: WP_058736939.1

45. 1-octadec-7-enoyl-sn-glycerol 3-phosphate O-acyltransferase (n-C18:1) (AGPAT181), EC 2.3.1.51
   1-octadec-11-enoyl-sn-glycerol 3-phosphate + Cis-octadec-11-enoyl-[acyl-carrier protein] (n-C18:1) -> Acyl carrier protein + 1,2-dioctadec-11-enoyl-sn-glycerol 3-phosphate  (cytosol)
   Genes: WP_058735770.1

46. CDP-diacylglycerol synthetase (n-C18:1) (DASYN181), EC 2.7.7.41
   CTP + H+ + 1,2-dioctadec-11-enoyl-sn-glycerol 3-phosphate -> CDP-1,2-dioctadec-11-enoylglycerol + Diphosphate  (cytosol)
   Genes: WP_058735999.1

47. Phosphatidylglycerol synthase (n-C18:1) (PGSA181), EC 2.7.8.5
   CDP-1,2-dioctadec-11-enoylglycerol + Glycerol 3-phosphate -> CMP + H+ + Phosphatidylglycerophosphate (dioctadec-11-enoyl, n-C18:1)  (cytosol)
   Genes: WP_058738114.1

48. Phosphatidylserine syntase (n-C18:1) (PSSA181), EC 2.7.8.8
   CDP-1,2-dioctadec-11-enoylglycerol + L-Serine -> CMP + H+ + Phosphatidylserine (dioctadec-11-enoyl, n-C18:1)  (cytosol)

49. Phosphatidylserine decarboxylase (n-C18:1) (PSD181), EC 4.1.1.65
   H+ + Phosphatidylserine (dioctadec-11-enoyl, n-C18:1) -> CO2 + Phosphatidylethanolamine (dioctadec-11-enoyl, n-C18:1)  (cytosol)
   Genes: WP_058737578.1 or WP_058737894.1

50. Lysophospholipase L2 (2-acylglycerophosphoethanolamine, n-C12:0) (LPLIPAL2E120)
   2-Acyl-sn-glycero-3-phosphoethanolamine (n-C12:0) + H2O -> Dodecanoate (n-C12:0) + Sn-Glycero-3-phosphoethanolamine + H+  (cytosol)
   Genes: WP_082667909.1

51. 2-acyl-glycerophospho-ethanolamine acyltransferase (n-C12:0) (2AGPEAT120)
   2-Acyl-sn-glycero-3-phosphoethanolamine (n-C12:0) + ATP + Dodecanoate (n-C12:0) -> AMP + Phosphatidylethanolamine (didodecanoyl, n-C12:0) + Diphosphate  (cytosol)
   Genes: WP_058738115.1 or WP_082667794.1

52. 2-acyl-glycerophospho-glycerol acyltransferase (n-C12:0) (2AGPGAT120)
   2-Acyl-sn-glycero-3-phosphoglycerol (n-C12:0) + ATP + Dodecanoate (n-C12:0) -> AMP + Phosphatidylglycerol (didodecanoyl, n-C12:0) + Diphosphate  (cytosol)
   Genes: WP_058738115.1 or WP_082667794.1

53. Glycerophosphodiester phosphodiesterase (Glycerophosphoethanolamine) (GPDDA2), EC 3.1.4.46
   Sn-Glycero-3-phosphoethanolamine + H2O -> Ethanolamine + Glycerol 3-phosphate + H+  (cytosol)
   Genes: WP_058736187.1 or WP_058737893.1

54. Glycerol-3-phosphate dehydrogenase (NAD) (G3PD1), EC 1.1.1.94
   Glycerol 3-phosphate + NAD+ <-> Dihydroxyacetone phosphate + H+ + NADH  (cytosol)
   Genes: WP_058736801.1 or WP_058737348.1

55. Glycerol-3-phosphate dehydrogenase (NADP) (G3PD2_1), EC 1.1.1.94
   Dihydroxyacetone phosphate + H+ + NADPH -> Glycerol 3-phosphate + NADP+  (cytosol)
   Genes: WP_058737348.1

56. Lysophospholipase L2 (2-acylglycerophosphoethanolamine, n-C14:0) (LPLIPAL2E140)
   2-Acyl-sn-glycero-3-phosphoethanolamine (n-C14:0) + H2O -> Sn-Glycero-3-phosphoethanolamine + H+ + Tetradecanoate (n-C14:0)  (cytosol)
   Genes: WP_082667909.1

57. 2-acyl-glycerophospho-ethanolamine acyltransferase (n-C14:0) (2AGPEAT140)
   2-Acyl-sn-glycero-3-phosphoethanolamine (n-C14:0) + ATP + Tetradecanoate (n-C14:0) -> AMP + Phosphatidylethanolamine (ditetradecanoyl, n-C14:0) + Diphosphate  (cytosol)
   Genes: WP_058738115.1 or WP_082667794.1

58. 2-acyl-glycerophospho-glycerol acyltransferase (n-C14:0) (2AGPGAT140)
   2-Acyl-sn-glycero-3-phosphoglycerol (n-C14:0) + ATP + Tetradecanoate (n-C14:0) -> AMP + Phosphatidylglycerol (ditetradecanoyl, n-C14:0) + Diphosphate  (cytosol)
   Genes: WP_058738115.1 or WP_082667794.1

59. Lysophospholipase L2 (2-acylglycerophosphoethanolamine, n-C14:1) (LPLIPAL2E141)
   2-Acyl-sn-glycero-3-phosphoethanolamine (n-C14:1) + H2O -> Sn-Glycero-3-phosphoethanolamine + H+ + Tetradecenoate (n-C14:1)  (cytosol)
   Genes: WP_082667909.1

60. 2-acyl-glycerophospho-ethanolamine acyltransferase (n-C14:1) (2AGPEAT141)
   2-Acyl-sn-glycero-3-phosphoethanolamine (n-C14:1) + ATP + Tetradecenoate (n-C14:1) -> AMP + Phosphatidylethanolamine (ditetradec-7-enoyl, n-C14:1) + Diphosphate  (cytosol)
   Genes: WP_058738115.1 or WP_082667794.1

61. 2-acyl-glycerophospho-glycerol acyltransferase (n-C14:1) (2AGPGAT141)
   2-Acyl-sn-glycero-3-phosphoglycerol (n-C14:1) + ATP + Tetradecenoate (n-C14:1) -> AMP + Phosphatidylglycerol (ditetradec-7-enoyl, n-C14:1) + Diphosphate  (cytosol)
   Genes: WP_058738115.1 or WP_082667794.1

62. Lysophospholipase L2 (2-acylglycerophosphoethanolamine, n-C16:0) (LPLIPAL2E160), EC 3.1.1.5
   2-Acyl-sn-glycero-3-phosphoethanolamine (n-C16:0) + H2O -> Sn-Glycero-3-phosphoethanolamine + H+ + Hexadecanoate (n-C16:0)  (cytosol)
   Genes: WP_082667909.1

63. 2-acyl-glycerophospho-ethanolamine acyltransferase (n-C16:0) (2AGPEAT160), EC 2.3.1.40
   2-Acyl-sn-glycero-3-phosphoethanolamine (n-C16:0) + ATP + Hexadecanoate (n-C16:0) -> AMP + Phosphatidylethanolamine (dihexadecanoyl, n-C16:0) + Diphosphate  (cytosol)
   Genes: WP_058738115.1 or WP_082667794.1

64. 2-acyl-glycerophospho-glycerol acyltransferase (n-C16:0) (2AGPGAT160)
   2-Acyl-sn-glycero-3-phosphoglycerol (n-C16:0) + ATP + Hexadecanoate (n-C16:0) -> AMP + Phosphatidylglycerol (dihexadecanoyl, n-C16:0) + Diphosphate  (cytosol)
   Genes: WP_058738115.1 or WP_082667794.1

65. Lysophospholipase L2 (2-acylglycerophosphoethanolamine, n-C16:1) (LPLIPAL2E161)
   2-Acyl-sn-glycero-3-phosphoethanolamine (n-C16:1) + H2O -> Sn-Glycero-3-phosphoethanolamine + H+ + Hexadecenoate (n-C16:1)  (cytosol)
   Genes: WP_082667909.1

66. 2-acyl-glycerophospho-ethanolamine acyltransferase (n-C16:1) (2AGPEAT161)
   2-Acyl-sn-glycero-3-phosphoethanolamine (n-C16:1) + ATP + Hexadecenoate (n-C16:1) -> AMP + Phosphatidylethanolamine (dihexadec-9enoyl, n-C16:1) + Diphosphate  (cytosol)
   Genes: WP_058738115.1 or WP_082667794.1

67. 2-acyl-glycerophospho-glycerol acyltransferase (n-C16:1) (2AGPGAT161)
   2-Acyl-sn-glycero-3-phosphoglycerol (n-C16:1) + ATP + Hexadecenoate (n-C16:1) -> AMP + Phosphatidylglycerol (dihexadec-9-enoyl, n-C16:1) + Diphosphate  (cytosol)
   Genes: WP_058738115.1 or WP_082667794.1

68. Lysophospholipase L2 (2-acylglycerophosphoethanolamine, n-C18:0) (LPLIPAL2E180), EC 3.1.1.5
   2-Acyl-sn-glycero-3-phosphoethanolamine (n-C18:0) + H2O -> Sn-Glycero-3-phosphoethanolamine + H+ + Octadecanoate (n-C18:0)  (cytosol)
   Genes: WP_082667909.1

69. 2-acyl-glycerophospho-ethanolamine acyltransferase (n-C18:0) (2AGPEAT180), EC 2.3.1.40
   2-Acyl-sn-glycero-3-phosphoethanolamine (n-C18:0) + ATP + Octadecanoate (n-C18:0) -> AMP + Phosphatidylethanolamine (dioctadecanoyl, n-C18:0) + Diphosphate  (cytosol)
   Genes: WP_058738115.1 or WP_082667794.1

70. 2-acyl-glycerophospho-glycerol acyltransferase (n-C18:0) (2AGPGAT180)
   2-Acyl-sn-glycero-3-phosphoglycerol (n-C18:0) + ATP + Octadecanoate (n-C18:0) -> AMP + Phosphatidylglycerol (dioctadecanoyl, n-C18:0) + Diphosphate  (cytosol)
   Genes: WP_058738115.1 or WP_082667794.1

71. Lysophospholipase L2 (2-acylglycerophosphoethanolamine, n-C18:1) (LPLIPAL2E181)
   2-Acyl-sn-glycero-3-phosphoethanolamine (n-C18:1) + H2O -> Sn-Glycero-3-phosphoethanolamine + H+ + Octadecenoate (n-C18:1)  (cytosol)
   Genes: WP_082667909.1

72. 2-acyl-glycerophospho-ethanolamine acyltransferase (n-C18:1) (2AGPEAT181)
   2-Acyl-sn-glycero-3-phosphoethanolamine (n-C18:1) + ATP + Octadecenoate (n-C18:1) -> AMP + Phosphatidylethanolamine (dioctadec-11-enoyl, n-C18:1) + Diphosphate  (cytosol)
   Genes: WP_058738115.1 or WP_082667794.1

73. 2-acyl-glycerophospho-glycerol acyltransferase (n-C18:1) (2AGPGAT181)
   2-Acyl-sn-glycero-3-phosphoglycerol (n-C18:1) + ATP + Octadecenoate (n-C18:1) -> AMP + Phosphatidylglycerol (dioctadec-11-enoyl, n-C18:1) + Diphosphate  (cytosol)
   Genes: WP_058738115.1 or WP_082667794.1

74. Lysophospholipase L2 (2-acylglycerophosphoglycerol, n-C12:0) (LPLIPAL2G120)
   2-Acyl-sn-glycero-3-phosphoglycerol (n-C12:0) + H2O -> Dodecanoate (n-C12:0) + Glycerophosphoglycerol + H+  (cytosol)
   Genes: WP_082667909.1

75. Glycerophosphodiester phosphodiesterase (Glycerophosphoglycerol) (GPDDA4), EC 3.1.4.46
   Glycerophosphoglycerol + H2O -> Glycerol + Glycerol 3-phosphate + H+  (cytosol)

76. Lysophospholipase L2 (2-acylglycerophosphoglycerol, n-C14:0) (LPLIPAL2G140)
   2-Acyl-sn-glycero-3-phosphoglycerol (n-C14:0) + H2O -> Glycerophosphoglycerol + H+ + Tetradecanoate (n-C14:0)  (cytosol)
   Genes: WP_082667909.1

77. Lysophospholipase L2 (2-acylglycerophosphoglycerol, n-C14:1) (LPLIPAL2G141)
   2-Acyl-sn-glycero-3-phosphoglycerol (n-C14:1) + H2O -> Glycerophosphoglycerol + H+ + Tetradecenoate (n-C14:1)  (cytosol)
   Genes: WP_082667909.1

78. Lysophospholipase L2 (2-acylglycerophosphoglycerol, n-C16:0) (LPLIPAL2G160)
   2-Acyl-sn-glycero-3-phosphoglycerol (n-C16:0) + H2O -> Glycerophosphoglycerol + H+ + Hexadecanoate (n-C16:0)  (cytosol)
   Genes: WP_082667909.1

79. Lysophospholipase L2 (2-acylglycerophosphoglycerol, n-C16:1) (LPLIPAL2G161)
   2-Acyl-sn-glycero-3-phosphoglycerol (n-C16:1) + H2O -> Glycerophosphoglycerol + H+ + Hexadecenoate (n-C16:1)  (cytosol)
   Genes: WP_082667909.1

80. Lysophospholipase L2 (2-acylglycerophosphoglycerol, n-C18:0) (LPLIPAL2G180)
   2-Acyl-sn-glycero-3-phosphoglycerol (n-C18:0) + H2O -> Glycerophosphoglycerol + H+ + Octadecanoate (n-C18:0)  (cytosol)
   Genes: WP_082667909.1

81. Lysophospholipase L2 (2-acylglycerophosphoglycerol, n-C18:1) (LPLIPAL2G181)
   2-Acyl-sn-glycero-3-phosphoglycerol (n-C18:1) + H2O -> Glycerophosphoglycerol + H+ + Octadecenoate (n-C18:1)  (cytosol)
   Genes: WP_082667909.1

82. Phosphatidylglycerol phosphate phosphatase (periplasm, n-C14:0) (PGPP120pp), EC 3.1.3.27
   H2O + Phosphatidylglycerophosphate (didodecanoyl, n-C12:0) -> Phosphatidylglycerol (didodecanoyl, n-C12:0) + Phosphate  (periplasm)

83. Cardiolipin synthase (periplasmic, n-C12:0) (CLPNS120pp)
   2 Phosphatidylglycerol (didodecanoyl, n-C12:0) <-> Cardiolipin (tetradodecanoyl, n-C12:0) + Glycerol  (periplasm)
   Genes: WP_058736088.1 or WP_058737213.1

84. Cardiolipin hydrolase (periplasm, n-C12:0) (CLPNH120pp)
   Cardiolipin (tetradodecanoyl, n-C12:0) + H2O -> H+ + 1,2-didodecanoyl-sn-glycerol 3-phosphate + Phosphatidylglycerol (didodecanoyl, n-C12:0)  (periplasm)

85. Phospholipase A2 (phosphatidate, n-C12:0) (periplasm) (PLIPA2A120pp), EC 3.1.1.4
   H2O + 1,2-didodecanoyl-sn-glycerol 3-phosphate -> 1-dodecanoyl-sn-glycerol 3-phosphate + Dodecanoate (n-C12:0) + H+  (periplasm)

86. Lysophospholipase L1 (2-acylglycerophosphotidate, n-C12:0) (periplasm) (LPLIPAL1A120pp), EC 3.1.1.5
   1-dodecanoyl-sn-glycerol 3-phosphate + H2O -> Dodecanoate (n-C12:0) + Glycerol 3-phosphate + H+  (periplasm)
   Genes: WP_082668124.1

87. Phospholipase A1 (phosphatidylglycerol, n-C12:0) (periplasm) (PLIPA1G120pp)
   H2O + Phosphatidylglycerol (didodecanoyl, n-C12:0) -> 2-Acyl-sn-glycero-3-phosphoglycerol (n-C12:0) + Dodecanoate (n-C12:0) + H+  (periplasm)

88. Cardiolipin synthase (periplasmic, n-C14:0) (CLPNS140pp)
   2 Phosphatidylglycerol (ditetradecanoyl, n-C14:0) <-> Cardiolipin (tetratetradecanoyl, n-C14:0) + Glycerol  (periplasm)
   Genes: WP_058736088.1 or WP_058737213.1

89. Cardiolipin hydrolase (periplasm, n-C14:0) (CLPNH140pp)
   Cardiolipin (tetratetradecanoyl, n-C14:0) + H2O -> H+ + 1,2-ditetradecanoyl-sn-glycerol 3-phosphate + Phosphatidylglycerol (ditetradecanoyl, n-C14:0)  (periplasm)

90. Phospholipase A2 (phosphatidate, n-C14:0) (periplasm) (PLIPA2A140pp), EC 3.1.1.4
   H2O + 1,2-ditetradecanoyl-sn-glycerol 3-phosphate -> 1-tetradecanoyl-sn-glycerol 3-phosphate + H+ + Tetradecanoate (n-C14:0)  (periplasm)

91. Lysophospholipase L1 (2-acylglycerophosphotidate, n-C14:0) (periplasm) (LPLIPAL1A140pp), EC 3.1.1.5
   1-tetradecanoyl-sn-glycerol 3-phosphate + H2O -> Glycerol 3-phosphate + H+ + Tetradecanoate (n-C14:0)  (periplasm)
   Genes: WP_082668124.1

92. Phospholipase A1 (phosphatidylglycerol, n-C14:0) (periplasm) (PLIPA1G140pp)
   H2O + Phosphatidylglycerol (ditetradecanoyl, n-C14:0) -> 2-Acyl-sn-glycero-3-phosphoglycerol (n-C14:0) + H+ + Tetradecanoate (n-C14:0)  (periplasm)

93. Cardiolipin synthase (periplasmic, n-C14:1) (CLPNS141pp)
   2 Phosphatidylglycerol (ditetradec-7-enoyl, n-C14:1) <-> Cardiolipin (tetratetradec-7-enoyl, n-C14:1) + Glycerol  (periplasm)
   Genes: WP_058736088.1 or WP_058737213.1

94. Cardiolipin hydrolase (periplasm, n-C14:1) (CLPNH141pp)
   Cardiolipin (tetratetradec-7-enoyl, n-C14:1) + H2O -> H+ + 1,2-ditetradec-7-enoyl-sn-glycerol 3-phosphate + Phosphatidylglycerol (ditetradec-7-enoyl, n-C14:1)  (periplasm)

95. Phospholipase A2 (phosphatidate, n-C14:1) (periplasm) (PLIPA2A141pp), EC 3.1.1.4
   H2O + 1,2-ditetradec-7-enoyl-sn-glycerol 3-phosphate -> 1-tetradec-7-enoyl-sn-glycerol 3-phosphate + H+ + Tetradecenoate (n-C14:1)  (periplasm)

96. Lysophospholipase L1 (2-acylglycerophosphotidate, n-C14:1) (periplasm) (LPLIPAL1A141pp), EC 3.1.1.5
   1-tetradec-7-enoyl-sn-glycerol 3-phosphate + H2O -> Glycerol 3-phosphate + H+ + Tetradecenoate (n-C14:1)  (periplasm)
   Genes: WP_082668124.1

97. Phospholipase A1 (phosphatidylglycerol, n-C14:1) (periplasm) (PLIPA1G141pp)
   H2O + Phosphatidylglycerol (ditetradec-7-enoyl, n-C14:1) -> 2-Acyl-sn-glycero-3-phosphoglycerol (n-C14:1) + H+ + Tetradecenoate (n-C14:1)  (periplasm)

98. Cardiolipin synthase (periplasmic, n-C16:0) (CLPNS160pp)
   2 Phosphatidylglycerol (dihexadecanoyl, n-C16:0) <-> Cardiolipin (tetrahexadecanoyl, n-C16:0) + Glycerol  (periplasm)
   Genes: WP_058736088.1 or WP_058737213.1

99. Cardiolipin hydrolase (periplasm, n-C16:0) (CLPNH160pp)
   Cardiolipin (tetrahexadecanoyl, n-C16:0) + H2O -> H+ + 1,2-dihexadecanoyl-sn-glycerol 3-phosphate + Phosphatidylglycerol (dihexadecanoyl, n-C16:0)  (periplasm)

100. Phospholipase A2 (phosphatidate, n-C16:0) (periplasm) (PLIPA2A160pp), EC 3.1.1.4
   H2O + 1,2-dihexadecanoyl-sn-glycerol 3-phosphate -> 1-hexadecanoyl-sn-glycerol 3-phosphate + H+ + Hexadecanoate (n-C16:0)  (periplasm)

101. Lysophospholipase L1 (2-acylglycerophosphotidate, n-C16:0) (periplasm) (LPLIPAL1A160pp), EC 3.1.1.5
   1-hexadecanoyl-sn-glycerol 3-phosphate + H2O -> Glycerol 3-phosphate + H+ + Hexadecanoate (n-C16:0)  (periplasm)
   Genes: WP_082668124.1

102. Phospholipase A1 (phosphatidylglycerol, n-C16:0) (periplasm) (PLIPA1G160pp)
   H2O + Phosphatidylglycerol (dihexadecanoyl, n-C16:0) -> 2-Acyl-sn-glycero-3-phosphoglycerol (n-C16:0) + H+ + Hexadecanoate (n-C16:0)  (periplasm)

103. Cardiolipin synthase (periplasmic, n-C16:1) (CLPNS161pp)
   2 Phosphatidylglycerol (dihexadec-9-enoyl, n-C16:1) <-> Cardiolipin (tetrahexadec-9-enoyl, n-C16:1) + Glycerol  (periplasm)
   Genes: WP_058736088.1 or WP_058737213.1

104. Cardiolipin hydrolase (periplasm, n-C16:1) (CLPNH161pp)
   Cardiolipin (tetrahexadec-9-enoyl, n-C16:1) + H2O -> H+ + 1,2-dihexadec-9-enoyl-sn-glycerol 3-phosphate + Phosphatidylglycerol (dihexadec-9-enoyl, n-C16:1)  (periplasm)

105. Phospholipase A2 (phosphatidate, n-C16:1) (periplasm) (PLIPA2A161pp)
   H2O + 1,2-dihexadec-9-enoyl-sn-glycerol 3-phosphate -> 1-hexadec-9-enoyl-sn-glycerol 3-phosphate + H+ + Hexadecenoate (n-C16:1)  (periplasm)

106. Lysophospholipase L1 (2-acylglycerophosphotidate, n-C16:1) (periplasm) (LPLIPAL1A161pp)
   1-hexadec-9-enoyl-sn-glycerol 3-phosphate + H2O -> Glycerol 3-phosphate + H+ + Hexadecenoate (n-C16:1)  (periplasm)
   Genes: WP_082668124.1

107. Phospholipase A1 (phosphatidylglycerol, n-C16:1) (periplasm) (PLIPA1G161pp)
   H2O + Phosphatidylglycerol (dihexadec-9-enoyl, n-C16:1) -> 2-Acyl-sn-glycero-3-phosphoglycerol (n-C16:1) + H+ + Hexadecenoate (n-C16:1)  (periplasm)

108. Cardiolipin synthase (periplasmic, n-C18:0) (CLPNS180pp)
   2 Phosphatidylglycerol (dioctadecanoyl, n-C18:0) <-> Cardiolipin (tetraoctadecanoyl, n-C18:0) + Glycerol  (periplasm)
   Genes: WP_058736088.1 or WP_058737213.1

109. Cardiolipin hydrolase (periplasm, n-C18:0) (CLPNH180pp)
   Cardiolipin (tetraoctadecanoyl, n-C18:0) + H2O -> H+ + 1,2-dioctadecanoyl-sn-glycerol 3-phosphate + Phosphatidylglycerol (dioctadecanoyl, n-C18:0)  (periplasm)

110. Phospholipase A2 (phosphatidate, n-C18:0) (periplasm) (PLIPA2A180pp), EC 3.1.1.4
   H2O + 1,2-dioctadecanoyl-sn-glycerol 3-phosphate -> 1-octadecanoyl-sn-glycerol 3-phosphate + H+ + Octadecanoate (n-C18:0)  (periplasm)

111. Lysophospholipase L1 (2-acylglycerophosphotidate, n-C18:0) (periplasm) (LPLIPAL1A180pp), EC 3.1.1.5
   1-octadecanoyl-sn-glycerol 3-phosphate + H2O -> Glycerol 3-phosphate + H+ + Octadecanoate (n-C18:0)  (periplasm)
   Genes: WP_082668124.1

112. Phospholipase A1 (phosphatidylglycerol, n-C18:0) (periplasm) (PLIPA1G180pp)
   H2O + Phosphatidylglycerol (dioctadecanoyl, n-C18:0) -> 2-Acyl-sn-glycero-3-phosphoglycerol (n-C18:0) + H+ + Octadecanoate (n-C18:0)  (periplasm)

113. Cardiolipin synthase (periplasmic, n-C18:1) (CLPNS181pp)
   2 Phosphatidylglycerol (dioctadec-11-enoyl, n-C18:1) <-> Cardiolipin (tetraoctadec-11-enoyl, n-C18:1) + Glycerol  (periplasm)
   Genes: WP_058736088.1 or WP_058737213.1

114. Cardiolipin hydrolase (periplasm, n-C18:1) (CLPNH181pp)
   Cardiolipin (tetraoctadec-11-enoyl, n-C18:1) + H2O -> H+ + 1,2-dioctadec-11-enoyl-sn-glycerol 3-phosphate + Phosphatidylglycerol (dioctadec-11-enoyl, n-C18:1)  (periplasm)

115. Phospholipase A2 (phosphatidate, n-C18:1) (periplasm) (PLIPA2A181pp)
   H2O + 1,2-dioctadec-11-enoyl-sn-glycerol 3-phosphate -> 1-octadec-11-enoyl-sn-glycerol 3-phosphate + H+ + Octadecenoate (n-C18:1)  (periplasm)

116. Lysophospholipase L1 (2-acylglycerophosphotidate, n-C18:1) (periplasm) (LPLIPAL1A181pp)
   1-octadec-11-enoyl-sn-glycerol 3-phosphate + H2O -> Glycerol 3-phosphate + H+ + Octadecenoate (n-C18:1)  (periplasm)
   Genes: WP_082668124.1

117. Phospholipase A1 (phosphatidylglycerol, n-C18:1) (periplasm) (PLIPA1G181pp)
   H2O + Phosphatidylglycerol (dioctadec-11-enoyl, n-C18:1) -> 2-Acyl-sn-glycero-3-phosphoglycerol (n-C18:1) + H+ + Octadecenoate (n-C18:1)  (periplasm)

118. Phosphatidylglycerol phosphate phosphatase (periplasm, n-C14:0) (PGPP140pp)
   H2O + Phosphatidylglycerophosphate (ditetradecanoyl, n-C14:0) -> Phosphatidylglycerol (ditetradecanoyl, n-C14:0) + Phosphate  (periplasm)

119. Phosphatidylglycerol phosphate phosphatase (periplasm, n-C14:1) (PGPP141pp)
   H2O + Phosphatidylglycerophosphate (ditetradec-7-enoyl, n-C14:1) -> Phosphatidylglycerol (ditetradec-7-enoyl, n-C14:1) + Phosphate  (periplasm)

120. Phosphatidylglycerol phosphate phosphatase (periplasm, n-C16:0) (PGPP160pp), EC 3.1.3.27
   H2O + Phosphatidylglycerophosphate (dihexadecanoyl, n-C16:0) -> Phosphatidylglycerol (dihexadecanoyl, n-C16:0) + Phosphate  (periplasm)

121. Phosphatidylglycerol phosphate phosphatase (periplasm, n-C16:1) (PGPP161pp), EC 3.1.3.27
   H2O + Phosphatidylglycerophosphate (dihexadec-9-enoyl, n-C16:1) -> Phosphatidylglycerol (dihexadec-9-enoyl, n-C16:1) + Phosphate  (periplasm)

122. Phosphatidylglycerol phosphate phosphatase (periplasm, n-C18:0) (PGPP180pp), EC 3.1.3.27
   H2O + Phosphatidylglycerophosphate (dioctadecanoyl, n-C18:0) -> Phosphatidylglycerol (dioctadecanoyl, n-C18:0) + Phosphate  (periplasm)

123. Phosphatidylglycerol phosphate phosphatase (periplasm, n-C18:1) (PGPP181pp), EC 3.1.3.27
   H2O + Phosphatidylglycerophosphate (dioctadec-11-enoyl, n-C18:1) -> Phosphatidylglycerol (dioctadec-11-enoyl, n-C18:1) + Phosphate  (periplasm)

124. Phospholipase A1 (phosphatidylethanolamine, n-C12:0) (periplasm) (PLIPA1E120pp)
   H2O + Phosphatidylethanolamine (didodecanoyl, n-C12:0) -> 2-Acyl-sn-glycero-3-phosphoethanolamine (n-C12:0) + Dodecanoate (n-C12:0) + H+  (periplasm)

125. Phospholipase A1 (phosphatidylethanolamine, n-C14:0) (periplasm) (PLIPA1E140pp)
   H2O + Phosphatidylethanolamine (ditetradecanoyl, n-C14:0) -> 2-Acyl-sn-glycero-3-phosphoethanolamine (n-C14:0) + H+ + Tetradecanoate (n-C14:0)  (periplasm)

126. Phospholipase A1 (phosphatidylethanolamine, n-C14:1) (periplasm) (PLIPA1E141pp)
   H2O + Phosphatidylethanolamine (ditetradec-7-enoyl, n-C14:1) -> 2-Acyl-sn-glycero-3-phosphoethanolamine (n-C14:1) + H+ + Tetradecenoate (n-C14:1)  (periplasm)

127. Phospholipase A1 (phosphatidylethanolamine, n-C16:0) (periplasm) (PLIPA1E160pp), EC 3.1.1.32
   H2O + Phosphatidylethanolamine (dihexadecanoyl, n-C16:0) -> 2-Acyl-sn-glycero-3-phosphoethanolamine (n-C16:0) + H+ + Hexadecanoate (n-C16:0)  (periplasm)

128. Phospholipase A1 (phosphatidylethanolamine, n-C16:1) (periplasm) (PLIPA1E161pp)
   H2O + Phosphatidylethanolamine (dihexadec-9enoyl, n-C16:1) -> 2-Acyl-sn-glycero-3-phosphoethanolamine (n-C16:1) + H+ + Hexadecenoate (n-C16:1)  (periplasm)

129. Phospholipase A1 (phosphatidylethanolamine, n-C18:0) (periplasm) (PLIPA1E180pp), EC 3.1.1.32
   H2O + Phosphatidylethanolamine (dioctadecanoyl, n-C18:0) -> 2-Acyl-sn-glycero-3-phosphoethanolamine (n-C18:0) + H+ + Octadecanoate (n-C18:0)  (periplasm)

130. Phospholipase A1 (phosphatidylethanolamine, n-C18:1) (periplasm) (PLIPA1E181pp)
   H2O + Phosphatidylethanolamine (dioctadec-11-enoyl, n-C18:1) -> 2-Acyl-sn-glycero-3-phosphoethanolamine (n-C18:1) + H+ + Octadecenoate (n-C18:1)  (periplasm)

Genes: WP_058738115.1, WP_082667794.1, WP_058736955.1, WP_039282540.1, WP_058735770.1, WP_058736939.1, WP_058736088.1, WP_058737213.1, WP_058735999.1, WP_058736801.1, WP_058737348.1, WP_058736187.1, WP_058737893.1, WP_082668124.1, WP_082667909.1, WP_058738114.1, WP_058737578.1, WP_058737894.1, WP_058737577.1